One subsystem of rhtoGEM (SysBioChalmers/workshops), a genome-scale metabolic model of Rhodotorula toruloides: 10 reactions and 2 genes.

- ATP [cytoplasm] + H2O [cytoplasm] + lauroyl-CoA [cytoplasm] => ADP [cytoplasm] + H+ [cytoplasm] + lauroyl-CoA [peroxisome] + phosphate [cytoplasm]. fatty acyl-CoA transport via ABC system (C12:0), encoded by RHTO_06195 and RHTO_04105. Identified from homology to Yarrowia lipolytica
- ATP [cytoplasm] + H2O [cytoplasm] + myristoyl-CoA [cytoplasm] => ADP [cytoplasm] + H+ [cytoplasm] + myristoyl-CoA [peroxisome] + phosphate [cytoplasm]. fatty acyl-CoA transport via ABC system (C14:0), encoded by RHTO_06195 and RHTO_04105. Identified from homology to Yarrowia lipolytica
- ATP [cytoplasm] + H2O [cytoplasm] + palmitoyl-CoA [cytoplasm] => ADP [cytoplasm] + H+ [cytoplasm] + palmitoyl-CoA [peroxisome] + phosphate [cytoplasm]. fatty acyl-CoA transport via ABC system (C16:0), encoded by RHTO_06195 and RHTO_04105. Identified from homology to Yarrowia lipolytica
- ATP [cytoplasm] + H2O [cytoplasm] + palmitoleoyl-CoA(4-) [cytoplasm] => ADP [cytoplasm] + H+ [cytoplasm] + phosphate [cytoplasm] + palmitoleoyl-CoA(4-) [peroxisome]. fatty acyl-CoA transport via ABC system (C16:1), encoded by RHTO_04105 or (RHTO_06195 and RHTO_04105) or RHTO_06195. Identified from homology to Yarrowia lipolytica
- ATP [cytoplasm] + H2O [cytoplasm] + stearoyl-CoA [cytoplasm] => ADP [cytoplasm] + H+ [cytoplasm] + phosphate [cytoplasm] + stearoyl-CoA [peroxisome]. fatty acyl-CoA transport via ABC system (C18:0), encoded by RHTO_06195 and RHTO_04105. Identified from homology to Yarrowia lipolytica
- ATP [cytoplasm] + H2O [cytoplasm] + oleoyl-CoA [cytoplasm] => ADP [cytoplasm] + H+ [cytoplasm] + oleoyl-CoA [peroxisome] + phosphate [cytoplasm]. fatty acyl-CoA transport via ABC system (C18:1), encoded by RHTO_06195 and RHTO_04105. Identified from homology to Yarrowia lipolytica
- ATP [cytoplasm] + H2O [cytoplasm] + icosanoyl-CoA [cytoplasm] => ADP [cytoplasm] + H+ [cytoplasm] + phosphate [cytoplasm] + icosanoyl-CoA [peroxisome]. fatty acyl-CoA transport via ABC system (C20:0), encoded by RHTO_06195 and RHTO_04105. Identified from homology to Yarrowia lipolytica
- ATP [cytoplasm] + H2O [cytoplasm] + docosanoyl-CoA [cytoplasm] => ADP [cytoplasm] + H+ [cytoplasm] + phosphate [cytoplasm] + docosanoyl-CoA [peroxisome]. fatty acyl-CoA transport via ABC system (C22:0), encoded by RHTO_06195 and RHTO_04105. Identified from homology to Yarrowia lipolytica
- ATP [cytoplasm] + H2O [cytoplasm] + tetracosanoyl-CoA [cytoplasm] => ADP [cytoplasm] + H+ [cytoplasm] + phosphate [cytoplasm] + tetracosanoyl-CoA [peroxisome]. fatty acyl-CoA transport via ABC system (C24:0), encoded by RHTO_06195 and RHTO_04105. Identified from homology to Yarrowia lipolytica
- ATP [cytoplasm] + H2O [cytoplasm] + hexacosanoyl-CoA [cytoplasm] => ADP [cytoplasm] + H+ [cytoplasm] + hexacosanoyl-CoA [peroxisome] + phosphate [cytoplasm]. fatty acyl-CoA transport via ABC system (C26:0), encoded by RHTO_06195 and RHTO_04105. Identified from homology to Yarrowia lipolytica

Subsystem: ABC transporters